One subsystem of AGORA2 Escherichia coli O113 H21 str CL 3, a genome-scale metabolic model of Escherichia coli O113 H21 str CL 3, version 2.01: 6 reactions and 3 genes.

1. carbamate hydro-lyase, EC 4.2.1.104
   Cyanate + H2O → Carbamate  (cytosol)
   Genes: KEM_RS0105800

2. carbamate hydro-lyase, EC 4.2.1.104
   Carbamate + 2 H+ ⇌ CO2 + Ammonium  (cytosol)
   Genes: KEM_RS0105800

3. Cyanate C-N-lyase
   Cyanate + H+ + Bicarbonate ⇌ Carbamate + CO2  (cytosol)
   Genes: KEM_RS0105800

4. nitric oxide dioxygenase, EC 1.14.12.17
   NADH + 2 Nitric oxide + 2 O2 → H+ + NAD+ + 2 Nitrate  (cytosol)
   Genes: 1078029.12.471_88.peg

5. nitric oxide dioxygenase, EC 1.14.12.17
   NADPH + 2 Nitric oxide + 2 O2 → H+ + NADP+ + 2 Nitrate  (cytosol)
   Genes: 1078029.12.471_88.peg

6. Ureidoglycolate hydrolase, EC 3.5.3.19
   H2O + 2 H+ + (-)-Ureidoglycolate → CO2 + glyoxylate + 2 Ammonium  (cytosol)
   Genes: KEM_RS0107020

Subsystem: Nitrogen metabolism